One subsystem of AGORA2 Escherichia coli NCCP15657, a genome-scale metabolic model of Escherichia coli NCCP15657, version 2.01: 20 reactions and 16 genes.

reaction | equation | compartment | EC | gene rule | PMID
1-deoxy-D-xylulose 5-phosphate synthase | Glyceraldehyde 3-phosphate + proton + Pyruvate → Carbon dioxide + 1-deoxy-D-xylulose 5-phosphate | cytosol | 4.1.3.37 | 1169863.3.3756.peg | -
1-deoxy-D-xylulose reductoisomerase, reversible | 1-deoxy-D-xylulose 5-phosphate + proton + Nicotinamide adenine dinucleotide phosphate - reduced ⇌ 2-C-methyl-D-erythritol 4-phosphate + Nicotinamide adenine dinucleotide phosphate | cytosol | 1.1.1.267 | WAK_RS0103195 or WP_000811923.1 | -
2-C-methyl-D-erythritol 4-phosphate cytidylyltransferase | 2-C-methyl-D-erythritol 4-phosphate + CTP + proton → 4-(cytidine 5-diphospho)-2-C-methyl-D-erythritol + Diphosphate | cytosol | 2.7.7.60 | WAK_RS0112590 or WP_000246138.1 | -
4-(cytidine 5-diphospho)-2-C-methyl-D-erythritol kinase | 4-(cytidine 5-diphospho)-2-C-methyl-D-erythritol + ATP → 2-phospho-4-(cytidine 5-diphospho)-2-C-methyl-D-erythritol + ADP + proton | cytosol | 2.7.1.148 | WAK_RS0116770 | -
2-C-methyl-D-erythritol 2,4-cyclodiphosphate synthase | 2-phospho-4-(cytidine 5-diphospho)-2-C-methyl-D-erythritol → 2-C-methyl-D-erythritol 2,4-cyclodiphosphate + CMP | cytosol | 4.6.1.12 | WP_001219242.1 or WAK_RS0112585 | -
2C-methyl-D-erythritol 2,4 cyclodiphosphate dehydratase | 2-C-methyl-D-erythritol 2,4-cyclodiphosphate + Nicotinamide adenine dinucleotide - reduced → 1-hydroxy-2-methyl-2-(E)-butenyl 4-diphosphate + Water + Nicotinamide adenine dinucleotide | cytosol | 1.17.7.1 | WAK_RS0111545 | -
1-hydroxy-2-methyl-2-(E)-butenyl 4-diphosphate reductase (dmpp) | 1-hydroxy-2-methyl-2-(E)-butenyl 4-diphosphate + proton + Nicotinamide adenine dinucleotide - reduced → Dimethylallyl diphosphate + Water + Nicotinamide adenine dinucleotide | cytosol | 1.17.1.2 | WAK_RS0102505 or WP_001166395.1 | -
Dimethylallyl-diphosphate:aspulvinone-E dimethylallyltransferase | Aspulvinone E + 2 Dimethylallyl diphosphate ⇌ Aspulvinone H + 2 Diphosphate | cytosol | - | WAK_RS0101345 | -
4-hydroxy-3-methylbut-2-enyl diphosphate reductase (NADP), reversible | 1-hydroxy-2-methyl-2-(E)-butenyl 4-diphosphate + proton + Nicotinamide adenine dinucleotide phosphate - reduced ⇌ Dimethylallyl diphosphate + Water + Nicotinamide adenine dinucleotide phosphate | cytosol | 1.17.1.2 | WAK_RS0102505 or WP_001166395.1 | -
dimethylallyl-diphosphate:leachianone-G 2-dimethylallyltransferase | Dimethylallyl diphosphate + Leachianone G ⇌ Diphosphate + Sophoraflavanone G | cytosol | - | WAK_RS0102000 | -
dimethylallyl-diphosphate:naringenin 8-dimethylallyltransferase | Dimethylallyl diphosphate + Naringenin ⇌ Flavaprenin + Diphosphate | cytosol | - | WAK_RS0115800 | -
1-hydroxy-2-methyl-2-(E)-butenyl 4-diphosphate reductase (ipdp) | 1-hydroxy-2-methyl-2-(E)-butenyl 4-diphosphate + proton + Nicotinamide adenine dinucleotide - reduced → Water + Isopentenyl diphosphate + Nicotinamide adenine dinucleotide | cytosol | 1.17.1.2 | WP_001166395.1 or WAK_RS0102505 | -
geranylgeranyltranstransferase | 2-trans,6-trans,10-trans-geranylgeranyl diphosphate(3-) + Isopentenyl diphosphate → all-trans-Pentaprenyl diphosphate + Diphosphate | cytosol | 2.5.1.81 | WAK_RS0114930 | -
trans-pentaprenyltranstransferase | Isopentenyl diphosphate + all-trans-Pentaprenyl diphosphate → all-trans-Hexaprenyl diphosphate + Diphosphate | cytosol | 2.5.1.90 | WAK_RS0114930 | -
trans-hexaprenyltranstransferase | all-trans-Hexaprenyl diphosphate + Isopentenyl diphosphate → all-trans-Heptaprenyl diphosphate + Diphosphate | cytosol | 2.5.1.30 | WAK_RS0114930 | -
all-trans-Heptaprenyltransferase | all-trans-Heptaprenyl diphosphate + Isopentenyl diphosphate → all-trans-Octaprenyl diphosphate + Diphosphate | cytosol | 2.5.1.90 | WAK_RS0114930 | -
prenyl transferase | Farnesyl diphosphate + 4 Isopentenyl diphosphate → all-trans-Heptaprenyl diphosphate + 4 Diphosphate | cytosol | 2.5.1.30 | - | -
isopentenyl-diphosphateNAD(P)+ oxidoreductase | 1-hydroxy-2-methyl-2-(E)-butenyl 4-diphosphate + proton + Nicotinamide adenine dinucleotide phosphate - reduced → Water + Isopentenyl diphosphate + Nicotinamide adenine dinucleotide phosphate | cytosol | 1.17.1.2 | WP_001166395.1 or WAK_RS0102505 | -
S-prenyl-L-cysteine:oxygen oxidoreductase | Water + O2 + Prenyl-L-cysteine → L-cysteine + Hydrogen peroxide + Prenal | cytosol | - | WP_001295196.1 | -
solanesyl-diphosphate:4-hydroxybenzoate nonaprenyltransferase | 4-hydroxybenzoate + all-trans-Nonaprenyl diphosphate; solanesyl diphosphate ⇌ Nonaprenyl-4-hydroxybenzoate + Diphosphate | cytosol | - | WAK_RS0101345 | -

Subsystem: Terpenoid backbone biosynthesis